# Cardiolipin Biosynthesis CL(i-13:0/i-18:0/i-12:0/i-13:0) (SMP0058963, PW059898)

Organism: Homo sapiens
Category: Disease

## Reactions and transport
1. NADH + Dihydroxyacetone phosphate + Hydrogen Ion => NAD + Glycerol 3-phosphate; catalyst: Glycerol-3-phosphate dehydrogenase [NAD(+)], cytoplasmic (GPD1)
2. Isotridecanoyl-CoA + Glycerol 3-phosphate => Coenzyme A + LPA(i-13:0/0:0); catalyst: Glycerol-3-phosphate acyltransferase 1, mitochondrial (GPAM)
3. LPA(i-13:0/0:0) + Isooctadecanoyl-CoA => Coenzyme A + PA(i-13:0/i-18:0); catalyst: 1-acyl-sn-glycerol-3-phosphate acyltransferase epsilon (AGPAT5)
4. Cytidine triphosphate + PA(i-13:0/i-18:0) => CDP-DG(i-13:0/i-18:0) + Pyrophosphate; catalyst: Phosphatidate cytidylyltransferase 2 (CDS2); EC 2.7.7.41
5. CDP-DG(i-13:0/i-18:0) + Glycerol 3-phosphate => Cytidine monophosphate + PGP(i-13:0/i-18:0); catalyst: CDP-diacylglycerol--glycerol-3-phosphate 3-phosphatidyltransferase, mitochondrial (PGS1); EC 2.7.8.5
6. PGP(i-13:0/i-18:0) + Water => PG(i-13:0/i-18:0) + Phosphate; catalyst: Phosphatidylglycerophosphatase and protein-tyrosine phosphatase 1 (PTPMT1)
7. PG(i-13:0/i-18:0) + CDP-DG(i-12:0/i-13:0) => Cytidine monophosphate + CL(i-13:0/i-18:0/i-12:0/i-13:0); catalyst: Cardiolipin synthase (CRLS1)

## Linked pathways
Glycolysis via Dihydroxyacetone phosphate

## Proteins
Phosphatidate cytidylyltransferase 2 (CDS2, O95674); Cardiolipin synthase (CRLS1, Q9UJA2); CDP-diacylglycerol--glycerol-3-phosphate 3-phosphatidyltransferase, mitochondrial (PGS1, Q32NB8); Glycerol-3-phosphate acyltransferase 1, mitochondrial (GPAM, Q9HCL2); Glycerol-3-phosphate dehydrogenase [NAD(+)], cytoplasmic (GPD1, P21695); Phosphatidylglycerophosphatase and protein-tyrosine phosphatase 1 (PTPMT1, Q8WUK0); 1-acyl-sn-glycerol-3-phosphate acyltransferase epsilon (AGPAT5, Q9NUQ2)

## Metabolites
CDP-DG(i-12:0/i-13:0); CDP-DG(i-13:0/i-18:0); CL(i-13:0/i-18:0/i-12:0/i-13:0); Coenzyme A; Cytidine monophosphate; Cytidine triphosphate; Dihydroxyacetone phosphate; Glycerol 3-phosphate; Hydrogen Ion; Isooctadecanoyl-CoA; Isotridecanoyl-CoA; LPA(i-13:0/0:0); NAD; NADH; PA(i-13:0/i-18:0); PG(i-13:0/i-18:0); PGP(i-13:0/i-18:0); Phosphate; Pyrophosphate; Water

## Description
Cardiolipin (CL) is an important component of the inner mitochondrial membrane where it constitutes about 20% of the total lipid composition. It is essential for the optimal function of numerous enzymes that are involved in mitochondrial energy metabolism. (Wikipedia) Cardiolipin biosynthesis occurs mainly in the mitochondria, but there also exists an alternative synthesis route for CDP-diacylglycerol that takes place in the endoplasmic reticulum. This second route may supplement this pathway. All membrane-localized enzymes are coloured dark green in the image. First, dihydroxyacetone phosphate (or glycerone phosphate) from glycolysis is used by the cytosolic enzyme glycerol-3-phosphate dehydrogenase [NAD(+)] to synthesize sn-glycerol 3-phosphate. Second, the mitochondrial outer membrane enzyme glycerol-3-phosphate acyltransferase esterifies an acyl-group to the sn-1 position of sn-glycerol 3-phosphate to form 1-acyl-sn-glycerol 3-phosphate (lysophosphatidic acid or LPA). Third, the enzyme 1-acyl-sn-glycerol-3-phosphate acyltransferase converts LPA into phosphatidic acid (PA or 1,2-diacyl-sn-glycerol 3-phosphate) by esterifying an acyl-group to the sn-2 position of the glycerol backbone. PA is then transferred to the inner mitochondrial membrane to continue cardiolipin synthesis. Fourth, magnesium-dependent phosphatidate cytidylyltransferase catalyzes the conversion of PA into CDP-diacylglycerol. Fifth, CDP-diacylglycerol--glycerol-3-phosphate 3-phosphatidyltransferase synthesizes phosphatidylglycerophosphate (PGP). Sixth, phosphatidylglycerophosphatase and protein-tyrosine phosphatase dephosphorylates PGP to form phosphatidylglycerol (PG). Last, cardiolipin synthase catalyzes the synthesis of cardiolipin by transferring a phosphatidyl group from a second CDP-diacylglycerol to PG. It requires a divalent metal cation cofactor. Newly synthesized cardiolipins undergo remodeling, a process carried out by the enzyme tafazzin. A mutated tafazzin gene disrupts this post-synthetic remodeling and causes Barth syndrome (BTHS), an X-linked human disease (PMID: 16973164). BTHS patients seem to lack acyl specificity and consequently, many potential cardiolipin species can exist (PMID: 16226238).

## References
PMID 16678169, PMID 21173190, PMID 22409430, PMID 18238778, PMID 16460752, PMID 24549054, PMID 7772607, PMID 14702039, PMID 17974005